D-Glutamine and D-glutamate metabolism in Listeria monocytogenes
Subsystem of 1639.993 (emmamglass/PATHGENN), a genome-scale metabolic model of Listeria monocytogenes. It holds 3 reactions and 3 genes.
The model file names no subsystems; reactions are grouped by the subsystem or pathway that their identifiers have in BiGG, VMH, KEGG or MetaCyc, so a group may be only a fragment of its pathway.
Identifiers like lmt:LMRG_01361 are KEGG genes, often of other species, which seem to stand in for this genome's matching genes.

1. UDP-N-acetylmuramate:L-alanine ligase (ADP-forming), EC 6.3.2.8
   UDP-MurNAc + ATP + L-Alanine -> UDP-N-acetylmuramoyl-L-alanine + ADP + Phosphate + H+  (cytosol)
   Genes: lmt:LMRG_01361

2. UDP-N-acetylmuramoyl-L-alanine:D-glutamate ligase(ADP-forming), EC 6.3.2.9
   UDP-N-acetylmuramoyl-L-alanine + ATP + D-Glutamate -> UDP-N-acetylmuramoyl-L-alanyl-D-glutamate + ADP + Phosphate + H+  (cytosol)
   Genes: lmt:LMRG_01185

3. Glutamate Racemase, EC 5.1.1.3
   L-Glutamate <-> D-Glutamate  (cytosol)
   Genes: lmo:lmo1237